One subsystem of SRR9205838.asm1 (Gibbons-Lab/2021_microbiome_course_data), a genome-scale metabolic model of an organism or community that the file does not name: 7 reactions and 6 genes.
The model file names no subsystems; reactions are grouped by the subsystem or pathway that their identifiers have in BiGG, VMH, KEGG or MetaCyc, so a group may be only a fragment of its pathway.

1. Adenylate kinase (d form)
   DAMP + DATP <=> 2 DADP  (cytosol)
   Genes: k141_161_103

2. ADPglucose diphosphatase, EC 3.6.1.13, 3.6.1.21, 3.6.1.9
   ADPglucose + H2O => AMP + D-Glucose 1-phosphate + 2 H+  (cytosol)

3. 3'-Phospho-5'-adenylyl sulfate 3'-phosphohydrolase, EC 3.1.3.7
   H2O + 3'-Phosphoadenylyl sulfate => Adenosine 5'-phosphosulfate + Phosphate  (cytosol)
   Genes: k141_105_102

4. Adenylate kinase
   CMP + CTP <=> 2 CDP  (cytosol)
   Genes: k141_161_103

5. Adenylate kinase
   CTP + DCMP <=> CDP + DCDP  (cytosol)
   Genes: k141_161_103

6. Nucleoside-diphosphatase (dUDP), EC 3.6.1.23
   DUDP + H2O => DUMP + H+ + Phosphate  (cytosol)
   Genes: k141_57_156

7. Sulfate adenylyltransferase, EC 2.7.7.4
   ATP + H+ + Sulfate => Adenosine 5'-phosphosulfate + Diphosphate  (cytosol)
   Genes: k141_105_104 or (k141_105_105 and k141_105_106)

Genes: k141_161_103, k141_105_102, k141_57_156, k141_105_104, k141_105_105, k141_105_106

Subsystem: Nucleotides